One subsystem of AGORA 1.03 Alistipes indistinctus YIT 12060, a genome-scale metabolic model of Alistipes indistinctus YIT 12060: 16 reactions and 8 genes.

1. 8-amino-7-oxononanoate synthase, EC 2.3.1.47
   L-alanine + proton + Pimeloyl-CoA <=> 8-Amino-7-oxononanoate + carbon dioxide + Coenzyme A  (cytosol)
   Genes: g.27472.CDS.1679

2. adenosylmethionine-8-amino-7-oxononanoate transaminase, EC 2.6.1.62
   8-Amino-7-oxononanoate + S-Adenosyl-L-methionine <=> S-Adenosyl-4-methylthio-2-oxobutanoate + 7,8-Diaminononanoate  (cytosol)
   Genes: 742725.3.peg.104

3. dethiobiotin synthase, EC 6.3.3.3
   ATP + carbon dioxide + 7,8-Diaminononanoate => ADP + Dethiobiotin + 3 proton + hydrogenphosphate  (cytosol)
   Genes: 742725.3.peg.1664

4. Biotin synthase, EC 2.8.1.6
   S-Adenosyl-L-methionine + Dethiobiotin + Sulfur => Biotin + 5-Deoxyadenosine + proton + L-methionine  (cytosol)
   Genes: 742725.3.peg.1665

5. 8-amino-7-oxononanoate synthase (pimeloyl-ACP), EC 2.3.1.47
   L-alanine + proton + Pimeloyl-ACP <=> 8-Amino-7-oxononanoate + acyl carrier protein + carbon dioxide  (cytosol)
   Genes: 742725.3.peg.1768

6. biotin-carboxyl-carrier-protein:carbon-dioxide ligase (ADP-forming)
   Holocarboxylase (biotin covalent bound to Lys residue of apoC) + ATP + Bicarbonate => ADP + Carboxybiotin-carboxyl-carrier protein + proton + hydrogenphosphate  (cytosol)
   Genes: g.27472.CDS.1954 and unknown genes

7. Biotinidase (Biotin), EC 3.5.1.12
   Biocytin + Water => Biotin + L-lysinium(1+)  (cytosol)
   Genes: g.27472.CDS.1524

8. Malonyl-CoA condensation catalyzed by FabH
   proton + Malonyl-[acyl-carrier protein] + Malonyl-CoA methyl ester => 3-ketoglutaryl-ACP methyl ester + carbon dioxide + Coenzyme A  (cytosol)
   Genes: 742725.3.peg.1766

9. 3-ketoacyl-ACP-reductase (FabG)
   3-ketoglutaryl-ACP methyl ester + proton + Nicotinamide adenine dinucleotide phosphate - reduced => 3-hydroxyglutaryl-ACP methyl ester + Nicotinamide adenine dinucleotide phosphate  (cytosol)
   Genes: 742725.3.peg.1766

10. 3-hydroxyacyl-ACP-dehydratase (FabZ)
   3-hydroxyglutaryl-ACP methyl ester => Enoylglutaryl-ACP methyl ester + Water  (cytosol)
   Genes: 742725.3.peg.1766

11. Enoyl-ACP-reductase (FabI)
   Enoylglutaryl-ACP methyl ester + proton + Nicotinamide adenine dinucleotide phosphate - reduced => Glutaryl-ACP methyl ester + Nicotinamide adenine dinucleotide phosphate  (cytosol)
   Genes: 742725.3.peg.1766

12. Glutaryl-ACP condensation catalyzed by FabB or FabF
   Glutaryl-ACP methyl ester + proton + Malonyl-[acyl-carrier protein] => 3-ketopimeloyl-ACP methyl ester + acyl carrier protein + carbon dioxide  (cytosol)
   Genes: 742725.3.peg.1766

13. 3-ketoacyl-ACP-reductase (FabG)
   3-ketopimeloyl-ACP methyl ester + proton + Nicotinamide adenine dinucleotide phosphate - reduced => 3-hydroxypimeloyl-ACP methyl ester + Nicotinamide adenine dinucleotide phosphate  (cytosol)
   Genes: 742725.3.peg.1766

14. 3-hydroxyacyl-ACP-dehydratase (FabZ)
   3-hydroxypimeloyl-ACP methyl ester => Enoylpimeloyl-ACP methyl ester + Water  (cytosol)
   Genes: 742725.3.peg.1766

15. Enoyl-ACP-reductase (FabI)
   Enoylpimeloyl-ACP methyl ester + proton + Nicotinamide adenine dinucleotide phosphate - reduced => Nicotinamide adenine dinucleotide phosphate + Pimeloyl-ACP methyl ester  (cytosol)
   Genes: 742725.3.peg.1766

16. Cleavage of ester from pimeloyl-ACP methyl ester (BioH)
   Water + Pimeloyl-ACP methyl ester => proton + methanol + Pimeloyl-ACP  (cytosol)

Genes: 742725.3.peg.1766, 742725.3.peg.104, g.27472.CDS.1679, 742725.3.peg.1768, g.27472.CDS.1954, g.27472.CDS.1524, 742725.3.peg.1665, 742725.3.peg.1664

Subsystem: Biotin metabolism